One subsystem of bin18.mdl (vicru93/Community-scale-metabolic-modelling-in-AD), a genome-scale metabolic model of an organism or community that the file does not name: 13 reactions and 11 genes.
The model file names no subsystems; reactions are grouped by the subsystem or pathway that their identifiers have in BiGG, VMH, KEGG or MetaCyc, so a group may be only a fragment of its pathway.

reaction | equation | compartment | EC | gene rule | PMID
biotin-carboxyl-carrier-protein:carbon-dioxide ligase (ADP-forming) | ATP + H2CO3 + Holo-[carboxylase] → ADP + Phosphate + H+ + Carboxybiotin-carboxyl-carrier protein | cytosol | 6.3.4.14 | bin18.fa_assembly.RAST.CDS.1566 | -
(3R)-3-Hydroxypalmitoyl-[acyl-carrier-protein]:NADP+ oxidoreductase | NADP + R-3-hydroxypalmitoyl-acyl-carrierprotein- ⇌ NADPH + 3-oxohexadecanoyl-acp | cytosol | 2.3.1.85, 1.1.1.100, 2.3.1.86 | bin18.fa_assembly.RAST.CDS.708 and bin18.fa_assembly.RAST.CDS.708_mRNA | -
(3R)-3-Hydroxydodecanoyl-[acyl-carrier-protein]:NADP+ oxidoreductase | NADP + D-3-Hydroxydodecanoyl-[acp] ⇌ NADPH + 3-oxododecanoyl-acp | cytosol | 2.3.1.85, 1.1.1.100, 2.3.1.86 | bin18.fa_assembly.RAST.CDS.708 and bin18.fa_assembly.RAST.CDS.708_mRNA | -
(3R)-3-Hydroxydecanoyl-[acyl-carrier-protein]:NADP+ oxidoreductase | NADP + (R)-3-Hydroxydecanoyl-[acyl-carrier protein] ⇌ NADPH + H+ + 3-oxodecanoyl-acp | cytosol | 2.3.1.85, 1.1.1.100, 2.3.1.86 | bin18.fa_assembly.RAST.CDS.708 and bin18.fa_assembly.RAST.CDS.708_mRNA | -
(3R)-3-Hydroxyhexanoyl-[acyl-carrier-protein]:NADP+ oxidoreductase | NADP + D-3-Hydroxyhexanoyl-[acp] ⇌ NADPH + 3-Oxohexanoyl-[acp] | cytosol | 2.3.1.85, 1.1.1.100, 2.3.1.86 | bin18.fa_assembly.RAST.CDS.708 and bin18.fa_assembly.RAST.CDS.708_mRNA | -
fatty-acid--CoA ligase (hexadecenoate), peroxisomal | ATP + CoA + hexadecenoate → PPi + AMP + Hexadecenoyl-CoA | cytosol | - | bin18.fa_assembly.RAST.CDS.124 and bin18.fa_assembly.RAST.CDS.624 and bin18.fa_assembly.RAST.CDS.1484 and bin18.fa_assembly.RAST.CDS.124_mRNA and bin18.fa_assembly.RAST.CDS.1484_mRNA and bin18.fa_assembly.RAST.CDS.624_mRNA | -
(3R)-3-Hydroxybutanoyl-[acyl-carrier protein]:NADP+ oxidoreductase | NADP + (R)-3-Hydroxybutanoyl-[acyl-carrier protein] ⇌ NADPH + Acetoacetyl-ACP | cytosol | 2.3.1.85, 1.1.1.100, 2.3.1.86 | bin18.fa_assembly.RAST.CDS.708 and bin18.fa_assembly.RAST.CDS.708_mRNA | -
Palmitate:CoA ligase (AMP-forming) | ATP + CoA + Palmitate → PPi + AMP + H+ + Palmitoyl-CoA | cytosol | 6.2.1.3 | bin18.fa_assembly.RAST.CDS.124 and bin18.fa_assembly.RAST.CDS.624 and bin18.fa_assembly.RAST.CDS.1484 and bin18.fa_assembly.RAST.CDS.124_mRNA and bin18.fa_assembly.RAST.CDS.1484_mRNA and bin18.fa_assembly.RAST.CDS.624_mRNA | -
(3R)-3-Hydroxytetradecanoyl-[acyl-carrier-protein]:NADP+ oxidoreductase | NADP + HMA ⇌ NADPH + 3-oxotetradecanoyl-acp | cytosol | 2.3.1.85, 1.1.1.100, 2.3.1.86 | bin18.fa_assembly.RAST.CDS.708 and bin18.fa_assembly.RAST.CDS.708_mRNA | -
(3R)-3-Hydroxyoctanoyl-[acyl-carrier-protein]:NADP+ oxidoreductase | NADP + (R)-3-Hydroxyoctanoyl-[acyl-carrier protein] ⇌ NADPH + H+ + 3-oxooctanoyl-acp | cytosol | 2.3.1.85, 1.1.1.100, 2.3.1.86 | bin18.fa_assembly.RAST.CDS.708 and bin18.fa_assembly.RAST.CDS.708_mRNA | -
Malonyl-CoA:[acyl-carrier-protein] S-malonyltransferase | H+ + Malonyl-CoA + ACP ⇌ CoA + Malonyl-acyl-carrierprotein- | cytosol | 2.3.1.85, 2.3.1.86, 2.3.1.39 | bin18.fa_assembly.RAST.CDS.1134 and bin18.fa_assembly.RAST.CDS.1134_mRNA | -
dodecanoyl-[acyl-carrier-protein]:malonyl-[acyl-carrier-protein] C-acyltransferase (decarboxylating) | Dodecanoyl-ACP + Malonyl-acyl-carrierprotein- → CO2 + 3-oxotetradecanoyl-acp + ACP | cytosol | 2.3.1.179, 2.3.1.180, 2.3.1.86, 2.3.1.85, 2.3.1.41 | - | -
acetyl-CoA:[acyl-carrier-protein] S-acetyltransferase | Acetyl-CoA + ACP ⇌ CoA + Acetyl-ACP | cytosol | 2.3.1.179, 2.3.1.180, 2.3.1.38, 2.3.1.86, 2.3.1.85 | bin18.fa_assembly.RAST.CDS.1134 and bin18.fa_assembly.RAST.CDS.1134_mRNA | -

Subsystem: Fatty acid biosynthesis